Lysine metabolism in an organism or community that the file does not name
Subsystem of GCF_001425485 (apachecolab/GEM-Generation-Pipeline), a genome-scale metabolic model of an organism or community that the file does not name. It holds 15 reactions and 13 genes.
The model file names no subsystems; reactions are grouped by the subsystem or pathway that their identifiers have in BiGG, VMH, KEGG or MetaCyc, so a group may be only a fragment of its pathway.

1. D Amino acid dehydrogenase (DLYSAD)
   FAD + H2O + D-Lysine => 6-Amino-2-oxohexanoate + FADH2 + Ammonium  (cytosol)
   Genes: WP_056689849.1

2. PPD2CSPp spontaneous cyclization reaction (AOXHEXCYCL)
   6-Amino-2-oxohexanoate => Delta1-Piperideine-2-carboxylate + H2O  (cytosol)
   Genes: none (spontaneous)
   Rhea 31067, 31068; KEGG R04175; MetaNetX MNXR95853

3. L PipecolateNADP 2 oxidoreductase (1PPDCRc), EC 1.5.1.1, 1.5.1.21, 1.5.1.25
   Delta1-Piperideine-2-carboxylate + H+ + NADPH => L-pipecolic acid; piperidine-2-carboxylic acid + NADP+  (cytosol)
   Rhea 12524, 12525; KEGG R02203; MetaNetX MNXR94711

4. L Pipecolateoxygen 1 6 oxidoreductase (LPCOXc), EC 1.5.3.7
   L-pipecolic acid; piperidine-2-carboxylic acid + O2 => Hydrogen peroxide + H+ + 2,3,4,5-Tetrahydropyridine-2-carboxylate  (cytosol)
   Genes: WP_056689184.1
   Rhea 11992, 11993; KEGG R02204; MetaNetX MNXR107370

5. AAPSAS (AADSACYCL), EC 1.2.1.31, 1.4.1.18
   H2O + H+ + 2,3,4,5-Tetrahydropyridine-2-carboxylate <=> L 2 Aminoadipate 6 semialdehyde  (cytosol)
   Genes: none (spontaneous)
   Rhea 25121, 25122; KEGG R02317; MetaNetX MNXR107438

6. L-aminoadipate-semialdehyde dehydrogenase (NADH) (AASAD3), EC 1.2.1.31
   L 2 Aminoadipate 6 semialdehyde + H2O + NAD+ => L 2 Aminoadipate + 2 H+ + NADH  (cytosol)
   Genes: WP_056689187.1
   Rhea 12308, 12309; KEGG R03102; MetaNetX MNXR95158

7. 2 aminoadipate transaminase (AATA), EC 2.6.1.39
   2 Oxoadipate + L-Glutamate <=> L 2 Aminoadipate + 2-Oxoglutarate  (cytosol)
   Genes: WP_056692039.1 or WP_056696099.1 or WP_082537041.1
   Rhea 12601, 12602; KEGG R01939; MetaNetX MNXR95160

8. 5-aminopentanoate:2-oxoglutarate aminotransferase (APTNAT), EC 2.6.1.48
   5-Aminopentanoate + 2-Oxoglutarate <=> L-Glutamate + 5-Oxopentanoate  (cytosol)
   Rhea 10212, 10213; KEGG R02274; MetaNetX MNXR95904

9. Glutarate-semialdehyde:NAD+ oxidoreductase (OXPTNDH), EC 1.2.1.20
   H2O + NAD+ + 5-Oxopentanoate <=> Glutarate + 2 H+ + NADH  (cytosol)
   Genes: WP_056688087.1
   Rhea 12064, 12065; KEGG R02401; MetaNetX MNXR102248

10. Glutaryl-CoA synthetase (GLCOAS), EC 6.2.1.6
   ATP + CoA + Glutarate => ADP + Glutaryl-CoA mitochondria + Phosphate  (cytosol)
   Genes: WP_056692491.1
   Rhea 14169, 14170; KEGG R02402; MetaNetX MNXR100212

11. Glutaryl CoAdihydrolipoamide S succinyltransferase (GLCOASYNT), EC 2.3.1.61
   S-Glutaryldihydrolipoamide + CoA <=> Dihydrolipoamide + Glutaryl-CoA mitochondria  (cytosol)
   Genes: WP_056692485.1 or WP_056692488.1
   MetaNetX MNXR100213

12. Glutaryl-CoA dehydrogenase (citosol) (GLUTCOADHc), EC 1.3.8.6, 1.3.99.7
   FAD + Glutaryl-CoA mitochondria + H+ => Crotonoyl-CoA + CO2 + FADH2  (cytosol)
   Genes: WP_056700123.1
   Rhea 13389, 13390; KEGG R02487; MetaNetX MNXR100293

13. Lysine oxygenase (LYSMO), EC 1.13.12.2
   L-Lysine + O2 => 5-Aminopentanamide + CO2 + H2O + H+  (cytosol)
   Genes: WP_056695089.1
   Rhea 14601, 14602; KEGG R00449; MetaNetX MNXR101258

14. 5 aminopentanamide amidohydrolase (APENTAMAH2)
   5-Aminopentanamide + H2O + H+ => 5-Aminopentanoate + Ammonium  (cytosol)
   Genes: WP_056689879.1

15. 2 Oxoadipatelipoamde 2 oxidoreductase decarboxylating and acceptor succinylating (OXOADLR), EC 1.2.4.2
   2 Oxoadipate + H+ + Lipoamide => S-Glutaryldihydrolipoamide + CO2  (cytosol)
   Genes: WP_056692485.1
   MetaNetX MNXR102246

Genes: WP_056689187.1, WP_056692039.1, WP_056696099.1, WP_082537041.1, WP_056689879.1, WP_056689849.1, WP_056692491.1, WP_056692485.1, WP_056692488.1, WP_056700123.1, WP_056689184.1, WP_056695089.1, WP_056688087.1